One subsystem of Aliivibrio_sp_A24_bc68_testmultiplegenomes (TheMEMOLab/SalmonMicrobialGenomeAtlas_SMGA), a genome-scale metabolic model of an organism or community that the file does not name: 13 reactions and 11 genes.

1. ATP:2-deoxy-5-hydroxymethylcytidine-5-diphosphate phosphotransferase
   2-Deoxy-5-hydroxymethylcytidine-5-diphosphate + ATP ⇌ 2-Deoxy-5-hydroxymethylcytidine-5-triphosphate + ADP  (cytosol)
   Genes: Aliivibrio_sp._A24_bc68__testmultiplegenomes.RAST.CDS.2233

2. Cytosine Deaminase, EC 3.5.4.1
   cytosine + H2O + H+ → Ammonium + uracil  (cytosol)
   Genes: Aliivibrio_sp._A24_bc68__testmultiplegenomes.RAST.CDS.2321

3. Pyrimidine-Nucleoside Phosphorylase (Uracil), EC 2.4.2.2, 2.4.2.3
   phosphate + Uridine ⇌ alpha-D-Ribose 1-phosphate + uracil  (cytosol)
   Genes: Aliivibrio_sp._A24_bc68__testmultiplegenomes.RAST.CDS.1159

4. dCMP deaminase irreversible
   dCMP + H2O + H+ → dUMP + Ammonium  (cytosol)
   Genes: Aliivibrio_sp._A24_bc68__testmultiplegenomes.RAST.CDS.3592

5. 5-Nucleotidase (dUMP), EC 3.1.3.5, 3.1.3.89
   dUMP + H2O → Deoxyuridine + phosphate  (cytosol)
   Genes: Aliivibrio_sp._A24_bc68__testmultiplegenomes.RAST.CDS.544 or Aliivibrio_sp._A24_bc68__testmultiplegenomes.RAST.CDS.544 or (Aliivibrio_sp._A24_bc68__testmultiplegenomes.RAST.CDS.2063 or Aliivibrio_sp._A24_bc68__testmultiplegenomes.RAST.CDS.1171 or Aliivibrio_sp._A24_bc68__testmultiplegenomes.RAST.CDS.2974) or (Aliivibrio_sp._A24_bc68__testmultiplegenomes.RAST.CDS.6 or Aliivibrio_sp._A24_bc68__testmultiplegenomes.RAST.CDS.544)

6. 5-Methylcytosine aminohydrolase
   5-Methylcytosine + H2O + H+ → Ammonium + Thymine  (cytosol)
   Genes: Aliivibrio_sp._A24_bc68__testmultiplegenomes.RAST.CDS.2321

7. Thymidine Phosphorylase, EC 2.4.2.2, 2.4.2.4
   phosphate + Thymidine ⇌ 2-Deoxy-D-ribose 1-phosphate + Thymine  (cytosol)
   Genes: Aliivibrio_sp._A24_bc68__testmultiplegenomes.RAST.CDS.2348

8. 5-Nucleotidase (UMP), EC 3.1.3.5
   H2O + UMP → phosphate + Uridine  (cytosol)
   Genes: (Aliivibrio_sp._A24_bc68__testmultiplegenomes.RAST.CDS.6 or Aliivibrio_sp._A24_bc68__testmultiplegenomes.RAST.CDS.544) or (Aliivibrio_sp._A24_bc68__testmultiplegenomes.RAST.CDS.2974 or Aliivibrio_sp._A24_bc68__testmultiplegenomes.RAST.CDS.1171 or Aliivibrio_sp._A24_bc68__testmultiplegenomes.RAST.CDS.2063) or Aliivibrio_sp._A24_bc68__testmultiplegenomes.RAST.CDS.544

9. 5-Nucleotidase (dCMP), EC 3.1.3.5, 3.1.3.89
   dCMP + H2O → Deoxycytidine + phosphate  (cytosol)
   Genes: Aliivibrio_sp._A24_bc68__testmultiplegenomes.RAST.CDS.544 or (Aliivibrio_sp._A24_bc68__testmultiplegenomes.RAST.CDS.2063 or Aliivibrio_sp._A24_bc68__testmultiplegenomes.RAST.CDS.1171 or Aliivibrio_sp._A24_bc68__testmultiplegenomes.RAST.CDS.2974) or (Aliivibrio_sp._A24_bc68__testmultiplegenomes.RAST.CDS.6 or Aliivibrio_sp._A24_bc68__testmultiplegenomes.RAST.CDS.544)

10. Deoxycytidine Deaminase, EC 3.5.4.5
   Deoxycytidine + H2O + H+ → Deoxyuridine + Ammonium  (cytosol)
   Genes: Aliivibrio_sp._A24_bc68__testmultiplegenomes.RAST.CDS.1199

11. 5-Nucleotidase (CMP), EC 3.1.3.5, 3.1.3.91
   CMP + H2O → Cytidine + phosphate  (cytosol)
   Genes: (Aliivibrio_sp._A24_bc68__testmultiplegenomes.RAST.CDS.544 or Aliivibrio_sp._A24_bc68__testmultiplegenomes.RAST.CDS.6) or (Aliivibrio_sp._A24_bc68__testmultiplegenomes.RAST.CDS.2974 or Aliivibrio_sp._A24_bc68__testmultiplegenomes.RAST.CDS.1171 or Aliivibrio_sp._A24_bc68__testmultiplegenomes.RAST.CDS.2063) or Aliivibrio_sp._A24_bc68__testmultiplegenomes.RAST.CDS.544

12. Cytidine Deaminase, EC 3.5.4.5
   Cytidine + H2O + H+ → Ammonium + Uridine  (cytosol)
   Genes: Aliivibrio_sp._A24_bc68__testmultiplegenomes.RAST.CDS.1199

13. 5-Nucleotidase (dTMP), EC 3.1.3.35, 3.1.3.5, 3.1.3.89
   dTMP + H2O → phosphate + Thymidine  (cytosol)
   Genes: (Aliivibrio_sp._A24_bc68__testmultiplegenomes.RAST.CDS.6 or Aliivibrio_sp._A24_bc68__testmultiplegenomes.RAST.CDS.544) or (Aliivibrio_sp._A24_bc68__testmultiplegenomes.RAST.CDS.2063 or Aliivibrio_sp._A24_bc68__testmultiplegenomes.RAST.CDS.1171 or Aliivibrio_sp._A24_bc68__testmultiplegenomes.RAST.CDS.2974) or Aliivibrio_sp._A24_bc68__testmultiplegenomes.RAST.CDS.544

Genes: Aliivibrio_sp._A24_bc68__testmultiplegenomes.RAST.CDS.2233, Aliivibrio_sp._A24_bc68__testmultiplegenomes.RAST.CDS.2321, Aliivibrio_sp._A24_bc68__testmultiplegenomes.RAST.CDS.1199, Aliivibrio_sp._A24_bc68__testmultiplegenomes.RAST.CDS.3592, Aliivibrio_sp._A24_bc68__testmultiplegenomes.RAST.CDS.544, Aliivibrio_sp._A24_bc68__testmultiplegenomes.RAST.CDS.2063, Aliivibrio_sp._A24_bc68__testmultiplegenomes.RAST.CDS.1171, Aliivibrio_sp._A24_bc68__testmultiplegenomes.RAST.CDS.2974, Aliivibrio_sp._A24_bc68__testmultiplegenomes.RAST.CDS.6, Aliivibrio_sp._A24_bc68__testmultiplegenomes.RAST.CDS.1159, Aliivibrio_sp._A24_bc68__testmultiplegenomes.RAST.CDS.2348

Subsystem: Pyrimidine catabolism